One subsystem of The Consensus Genome-Scale Metabolic Model of Yeast (hongzhonglu/digital_cell_course), a genome-scale metabolic model of Saccharomyces cerevisiae S288C: 30 reactions and 5 genes.

- (1->3)-beta-D-glucan [cell envelope] <=> (1->3)-beta-D-glucan [cytoplasm]. (1->3)-beta-D-glucan transport, no gene assigned.
- choline [cell envelope] <=> choline [cytoplasm]. choline transport, encoded by HNM1 or PNS1.
- ATP [cytoplasm] <=> ATP [cell envelope]. ATP transport, cytoplasm-cell envelope, no gene assigned.
- ADP [cytoplasm] <=> ADP [cell envelope]. ADP transport, cytoplasm-cell envelope, no gene assigned.
- H+ [cytoplasm] <=> H+ [cell envelope]. H+ transport, cytoplasm-cell envelope, no gene assigned.
- phosphate [cytoplasm] <=> phosphate [cell envelope]. phosphate transport, cytoplasm-cell envelope, encoded by PHO87 or PHO90 or PHO84.
- palmitate [cell envelope] <=> palmitate [cytoplasm]. palmitate transport, cell envelope-cytoplasm, no gene assigned.
- palmitoleate [cell envelope] <=> palmitoleate [cytoplasm]. palmitoleate transport, cell envelope-cytoplasm, no gene assigned.
- stearate [cell envelope] <=> stearate [cytoplasm]. stearate transport, cell envelope-cytoplasm, no gene assigned.
- oleate [cell envelope] <=> oleate [cytoplasm]. oleate transport, cell envelope-cytoplasm, no gene assigned.
- icosanoyl-CoA [cell envelope] <=> icosanoyl-CoA [cytoplasm]. icosanoyl-CoA transport, cell envelope-cytoplasm, no gene assigned.
- docosanoyl-CoA [cell envelope] <=> docosanoyl-CoA [cytoplasm]. docosanoyl-CoA transport, cell envelope-cytoplasm, no gene assigned.
- tetracosanoyl-CoA [cell envelope] <=> tetracosanoyl-CoA [cytoplasm]. tetracosanoyl-CoA transport, cell envelope-cytoplasm, no gene assigned.
- hexacosanoyl-CoA [cell envelope] <=> hexacosanoyl-CoA [cytoplasm]. hexacosanoyl-CoA transport, cell envelope-cytoplasm, no gene assigned.
- 1-phosphatidyl-1D-myo-inositol 4,5-bisphosphate (1-16:0, 2-16:1) [cell envelope] <=> 1-phosphatidyl-1D-myo-inositol 4,5-bisphosphate (1-16:0, 2-16:1) [cytoplasm]. 1-phosphatidyl-1D-myo-inositol 4,5-bisphosphate (1-16:0, 2-16:1) transport, cell envelope-cytoplasm, no gene assigned.
- 1-phosphatidyl-1D-myo-inositol 4,5-bisphosphate (1-16:1, 2-16:1) [cell envelope] <=> 1-phosphatidyl-1D-myo-inositol 4,5-bisphosphate (1-16:1, 2-16:1) [cytoplasm]. 1-phosphatidyl-1D-myo-inositol 4,5-bisphosphate (1-16:1, 2-16:1) transport, cell envelope-cytoplasm, no gene assigned.
- 1-phosphatidyl-1D-myo-inositol 4,5-bisphosphate (1-18:0, 2-16:1) [cell envelope] <=> 1-phosphatidyl-1D-myo-inositol 4,5-bisphosphate (1-18:0, 2-16:1) [cytoplasm]. 1-phosphatidyl-1D-myo-inositol 4,5-bisphosphate (1-18:0, 2-16:1) transport, cell envelope-cytoplasm, no gene assigned.
- 1-phosphatidyl-1D-myo-inositol 4,5-bisphosphate (1-18:1, 2-16:1) [cell envelope] <=> 1-phosphatidyl-1D-myo-inositol 4,5-bisphosphate (1-18:1, 2-16:1) [cytoplasm]. 1-phosphatidyl-1D-myo-inositol 4,5-bisphosphate (1-18:1, 2-16:1) transport, cell envelope-cytoplasm, no gene assigned.
- 1-phosphatidyl-1D-myo-inositol 4,5-bisphosphate (1-16:0, 2-18:1) [cell envelope] <=> 1-phosphatidyl-1D-myo-inositol 4,5-bisphosphate (1-16:0, 2-18:1) [cytoplasm]. 1-phosphatidyl-1D-myo-inositol 4,5-bisphosphate (1-16:0, 2-18:1) transport, cell envelope-cytoplasm, no gene assigned.
- 1-phosphatidyl-1D-myo-inositol 4,5-bisphosphate (1-16:1, 2-18:1) [cell envelope] <=> 1-phosphatidyl-1D-myo-inositol 4,5-bisphosphate (1-16:1, 2-18:1) [cytoplasm]. 1-phosphatidyl-1D-myo-inositol 4,5-bisphosphate (1-16:1, 2-18:1) transport, cell envelope-cytoplasm, no gene assigned.
- 1-phosphatidyl-1D-myo-inositol 4,5-bisphosphate (1-18:0, 2-18:1) [cell envelope] <=> 1-phosphatidyl-1D-myo-inositol 4,5-bisphosphate (1-18:0, 2-18:1) [cytoplasm]. 1-phosphatidyl-1D-myo-inositol 4,5-bisphosphate (1-18:0, 2-18:1) transport, cell envelope-cytoplasm, no gene assigned.
- 1-phosphatidyl-1D-myo-inositol 4,5-bisphosphate (1-18:1, 2-18:1) [cell envelope] <=> 1-phosphatidyl-1D-myo-inositol 4,5-bisphosphate (1-18:1, 2-18:1) [cytoplasm]. 1-phosphatidyl-1D-myo-inositol 4,5-bisphosphate (1-18:1, 2-18:1) transport, cell envelope-cytoplasm, no gene assigned.
- 1-phosphatidyl-1D-myo-inositol 4-phosphate (1-16:0, 2-16:1) [cell envelope] <=> 1-phosphatidyl-1D-myo-inositol 4-phosphate (1-16:0, 2-16:1) [cytoplasm]. 1-phosphatidyl-1D-myo-inositol 4-phosphate (1-16:0, 2-16:1) transport, cell envelope-cytoplasm, no gene assigned.
- 1-phosphatidyl-1D-myo-inositol 4-phosphate (1-16:1, 2-16:1) [cell envelope] <=> 1-phosphatidyl-1D-myo-inositol 4-phosphate (1-16:1, 2-16:1) [cytoplasm]. 1-phosphatidyl-1D-myo-inositol 4-phosphate (1-16:1, 2-16:1) transport, cell envelope-cytoplasm, no gene assigned.
- 1-phosphatidyl-1D-myo-inositol 4-phosphate (1-18:0, 2-16:1) [cell envelope] <=> 1-phosphatidyl-1D-myo-inositol 4-phosphate (1-18:0, 2-16:1) [cytoplasm]. 1-phosphatidyl-1D-myo-inositol 4-phosphate (1-18:0, 2-16:1) transport, cell envelope-cytoplasm, no gene assigned.
- 1-phosphatidyl-1D-myo-inositol 4-phosphate (1-18:1, 2-16:1) [cell envelope] <=> 1-phosphatidyl-1D-myo-inositol 4-phosphate (1-18:1, 2-16:1) [cytoplasm]. 1-phosphatidyl-1D-myo-inositol 4-phosphate (1-18:1, 2-16:1) transport, cell envelope-cytoplasm, no gene assigned.
- 1-phosphatidyl-1D-myo-inositol 4-phosphate (1-16:0, 2-18:1) [cell envelope] <=> 1-phosphatidyl-1D-myo-inositol 4-phosphate (1-16:0, 2-18:1) [cytoplasm]. 1-phosphatidyl-1D-myo-inositol 4-phosphate (1-16:0, 2-18:1) transport, cell envelope-cytoplasm, no gene assigned.
- 1-phosphatidyl-1D-myo-inositol 4-phosphate (1-16:1, 2-18:1) [cell envelope] <=> 1-phosphatidyl-1D-myo-inositol 4-phosphate (1-16:1, 2-18:1) [cytoplasm]. 1-phosphatidyl-1D-myo-inositol 4-phosphate (1-16:1, 2-18:1) transport, cell envelope-cytoplasm, no gene assigned.
- 1-phosphatidyl-1D-myo-inositol 4-phosphate (1-18:0, 2-18:1) [cell envelope] <=> 1-phosphatidyl-1D-myo-inositol 4-phosphate (1-18:0, 2-18:1) [cytoplasm]. 1-phosphatidyl-1D-myo-inositol 4-phosphate (1-18:0, 2-18:1) transport, cell envelope-cytoplasm, no gene assigned.
- 1-phosphatidyl-1D-myo-inositol 4-phosphate (1-18:1, 2-18:1) [cell envelope] <=> 1-phosphatidyl-1D-myo-inositol 4-phosphate (1-18:1, 2-18:1) [cytoplasm]. 1-phosphatidyl-1D-myo-inositol 4-phosphate (1-18:1, 2-18:1) transport, cell envelope-cytoplasm, no gene assigned.

Genes: HNM1, PNS1, PHO87, PHO90, PHO84

Subsystem: Transport [c, ce]